Vitamin B2 metabolism in Shigella sonnei 4822 66
Subsystem of AGORA2 Shigella sonnei 4822 66, a genome-scale metabolic model of Shigella sonnei 4822 66, version 2.01. It holds 14 reactions and 14 genes.

1. 3,4-Dihydroxy-2-butanone-4-phosphate synthase, EC 4.1.99.12
   D-ribulose 5-phosphate(2-) => 3,4-dihydroxy-2-butanone 4-phosphate + Formate + H+  (cytosol)
   Genes: 766164.3.3283_6.peg

2. riboflavin synthase, EC 2.5.1.9
   4-(1-D-Ribitylamino)-5-aminouracil + 3,4-dihydroxy-2-butanone 4-phosphate => 6,7-Dimethyl-8-(1-D-ribityl)lumazine + 2 H2O + phosphate  (cytosol)
   Genes: 766164.3.408_8.peg

3. riboflavin synthase, EC 2.5.1.9
   2 6,7-Dimethyl-8-(1-D-ribityl)lumazine => 4-(1-D-Ribitylamino)-5-aminouracil + Riboflavin  (cytosol)
   Genes: 766164.3.1558_10.peg

4. Riboflavin Kinase, EC 2.7.1.26
   ATP + Riboflavin => ADP + FMN + H+  (cytosol)
   Genes: 766164.3.12_17_19.peg

5. FMN Adenylyltransferase, EC 2.7.7.2
   ATP + FMN + H+ => FAD + Diphosphate  (cytosol)
   Genes: 766164.3.12_17_19.peg

6. FMN reductase, EC 1.5.1.29
   FMN + H+ + NADH => Reduced FMN + NAD+  (cytosol)
   Genes: BD96_RS16295

7. diaminohydroxyphosphoribosylaminopryrimidine deaminase (25drapp), EC 3.5.4.26
   2,5-Diamino-6-(ribosylamino)-4-(3H)-pyrimidinone 5-phosphate + H2O + H+ => 5-Amino-6-(5-phosphoribosylamino)uracil + Ammonium  (cytosol)
   Genes: 766164.3.407_2_5.peg

8. 5-amino-6-(5-phosphoribosylamino)uracil reductase, EC 1.1.1.193
   5-Amino-6-(5-phosphoribosylamino)uracil + H+ + NADPH => 5-Amino-6-(5-phosphoribitylamino)uracil + NADP+  (cytosol)
   Genes: 766164.3.407_2_5.peg

9. pyrimidine phosphatase, EC 3.1.3.-
   5-Amino-6-(5-phosphoribitylamino)uracil + H2O => 4-(1-D-Ribitylamino)-5-aminouracil + phosphate  (cytosol)

10. Ferroxidase, EC 1.16.3.1
   4 Fe2+ + 4 H+ + O2 => 4 Fe3+ + 2 H2O  (cytosol)
   Genes: BD96_RS16990

11. GTP cyclohydrolase II, EC 3.5.4.25
   GTP + 3 H2O => 2,5-Diamino-6-hydroxy-4-(5-phosphoribosylamino)-pyrimidine + Formate + 2 H+ + Diphosphate  (cytosol)
   Genes: 766164.3.1959.peg

12. diaminohydroxyphosphoribosylaminopyrimidine deaminase, EC 3.5.4.26
   2,5-Diamino-6-hydroxy-4-(5-phosphoribosylamino)-pyrimidine + H2O + H+ => 5-Amino-6-(5-phosphoribosylamino)uracil + Ammonium  (cytosol)
   Genes: BD96_RS19090 and BD96_RS19090

13. GTP diphosphokinase, EC 2.7.6.5
   ATP + GTP => AMP + Guanosine 3-diphosphate 5-triphosphate + H+  (cytosol)
   Genes: (BD96_RS07985 or BD96_RS07980) or BD96_RS04015

14. 5-Nucleotidase (dTMP), EC 3.1.3.35, 3.1.3.5, 3.1.3.89
   H2O + NMN => phosphate + N-Ribosylnicotinamide  (cytosol)
   Genes: BD96_RS18725 or BD96_RS0124615

Genes: 766164.3.407_2_5.peg, 766164.3.3283_6.peg, BD96_RS19090, BD96_RS16990, 766164.3.12_17_19.peg, BD96_RS16295, 766164.3.1959.peg, BD96_RS07985, BD96_RS07980, BD96_RS04015, BD96_RS18725, BD96_RS0124615, 766164.3.408_8.peg, 766164.3.1558_10.peg